One subsystem of The Consensus Genome-Scale Metabolic Model of Yeast (SysBioChalmers/overflow), a genome-scale metabolic model of Saccharomyces cerevisiae S288C: 713 reactions and 32 genes (part 7 of 8).

- 0.0427383 prot_Q06510 [cytoplasm] + cardiolipin (1-18:0, 2-16:1, 3-16:1, 4-16:1) [mitochondrial membrane] + 1-acylglycerophosphocholine (16:0) [mitochondrial membrane] -> monolysocardiolipin (1-18:0, 2-16:1, 4-16:1) [mitochondrial membrane] + phosphatidylcholine (1-16:0, 2-16:1) [mitochondrial membrane]. MLCL (1-18:0, 2-16:1, 4-16:1):PC (1-16:0, 2-16:1) acyltransferase, mitochondrial membrane (reversible) (EC 2.3.1.23), encoded by TAZ1. PMID 22345606.
- 0.0427383 prot_Q06510 [cytoplasm] + monolysocardiolipin (1-18:0, 2-16:1, 4-16:1) [mitochondrial membrane] + phosphatidylcholine (1-16:1, 2-16:1) [mitochondrial membrane] -> cardiolipin (1-18:0, 2-16:1, 3-16:1, 4-16:1) [mitochondrial membrane] + 1-acylglycerophosphocholine (16:1) [mitochondrial membrane]. MLCL (1-18:0, 2-16:1, 4-16:1):PC (1-16:1, 2-16:1) acyltransferase, mitochondrial membrane (EC 2.3.1.23), encoded by TAZ1. PMID 22345606.
- 0.0427383 prot_Q06510 [cytoplasm] + cardiolipin (1-18:0, 2-16:1, 3-16:1, 4-16:1) [mitochondrial membrane] + 1-acylglycerophosphocholine (16:1) [mitochondrial membrane] -> monolysocardiolipin (1-18:0, 2-16:1, 4-16:1) [mitochondrial membrane] + phosphatidylcholine (1-16:1, 2-16:1) [mitochondrial membrane]. MLCL (1-18:0, 2-16:1, 4-16:1):PC (1-16:1, 2-16:1) acyltransferase, mitochondrial membrane (reversible) (EC 2.3.1.23), encoded by TAZ1. PMID 22345606.
- 0.0427383 prot_Q06510 [cytoplasm] + monolysocardiolipin (1-18:0, 2-16:1, 4-16:1) [mitochondrial membrane] + phosphatidylcholine (1-18:0, 2-16:1) [mitochondrial membrane] -> cardiolipin (1-18:0, 2-16:1, 3-16:1, 4-16:1) [mitochondrial membrane] + 1-acylglycerophosphocholine (18:0) [mitochondrial membrane]. MLCL (1-18:0, 2-16:1, 4-16:1):PC (1-18:0, 2-16:1) acyltransferase, mitochondrial membrane (EC 2.3.1.23), encoded by TAZ1. PMID 22345606.
- 0.0427383 prot_Q06510 [cytoplasm] + cardiolipin (1-18:0, 2-16:1, 3-16:1, 4-16:1) [mitochondrial membrane] + 1-acylglycerophosphocholine (18:0) [mitochondrial membrane] -> monolysocardiolipin (1-18:0, 2-16:1, 4-16:1) [mitochondrial membrane] + phosphatidylcholine (1-18:0, 2-16:1) [mitochondrial membrane]. MLCL (1-18:0, 2-16:1, 4-16:1):PC (1-18:0, 2-16:1) acyltransferase, mitochondrial membrane (reversible) (EC 2.3.1.23), encoded by TAZ1. PMID 22345606.
- 0.0427383 prot_Q06510 [cytoplasm] + monolysocardiolipin (1-18:0, 2-16:1, 4-16:1) [mitochondrial membrane] + phosphatidylcholine (1-18:1, 2-16:1) [mitochondrial membrane] -> cardiolipin (1-18:0, 2-16:1, 3-16:1, 4-16:1) [mitochondrial membrane] + 1-acylglycerophosphocholine (18:1) [mitochondrial membrane]. MLCL (1-18:0, 2-16:1, 4-16:1):PC (1-18:1, 2-16:1) acyltransferase, mitochondrial membrane (EC 2.3.1.23), encoded by TAZ1. PMID 22345606.
- 0.0427383 prot_Q06510 [cytoplasm] + cardiolipin (1-18:0, 2-16:1, 3-16:1, 4-16:1) [mitochondrial membrane] + 1-acylglycerophosphocholine (18:1) [mitochondrial membrane] -> monolysocardiolipin (1-18:0, 2-16:1, 4-16:1) [mitochondrial membrane] + phosphatidylcholine (1-18:1, 2-16:1) [mitochondrial membrane]. MLCL (1-18:0, 2-16:1, 4-16:1):PC (1-18:1, 2-16:1) acyltransferase, mitochondrial membrane (reversible) (EC 2.3.1.23), encoded by TAZ1. PMID 22345606.
- 0.0427383 prot_Q06510 [cytoplasm] + monolysocardiolipin (1-18:0, 2-16:1, 4-16:1) [mitochondrial membrane] + phosphatidylcholine (1-16:0, 2-18:1) [mitochondrial membrane] -> cardiolipin (1-18:0, 2-16:1, 3-18:1, 4-16:1) [mitochondrial membrane] + 1-acylglycerophosphocholine (16:0) [mitochondrial membrane]. MLCL (1-18:0, 2-16:1, 4-16:1):PC (1-16:0, 2-18:1) acyltransferase, mitochondrial membrane (EC 2.3.1.23), encoded by TAZ1. PMID 22345606.
- 0.0427383 prot_Q06510 [cytoplasm] + cardiolipin (1-18:0, 2-16:1, 3-18:1, 4-16:1) [mitochondrial membrane] + 1-acylglycerophosphocholine (16:1) [mitochondrial membrane] -> monolysocardiolipin (1-18:0, 2-16:1, 4-16:1) [mitochondrial membrane] + phosphatidylcholine (1-16:1, 2-18:1) [mitochondrial membrane]. MLCL (1-18:0, 2-16:1, 4-16:1):PC (1-16:1, 2-18:1) acyltransferase, mitochondrial membrane (reversible) (EC 2.3.1.23), encoded by TAZ1. PMID 22345606.
- 0.0427383 prot_Q06510 [cytoplasm] + monolysocardiolipin (1-18:0, 2-16:1, 4-16:1) [mitochondrial membrane] + phosphatidylcholine (1-16:1, 2-18:1) [mitochondrial membrane] -> cardiolipin (1-18:0, 2-16:1, 3-18:1, 4-16:1) [mitochondrial membrane] + 1-acylglycerophosphocholine (16:1) [mitochondrial membrane]. MLCL (1-18:0, 2-16:1, 4-16:1):PC (1-16:1, 2-18:1) acyltransferase, mitochondrial membrane (EC 2.3.1.23), encoded by TAZ1. PMID 22345606.
- 0.0427383 prot_Q06510 [cytoplasm] + cardiolipin (1-18:0, 2-16:1, 3-18:1, 4-16:1) [mitochondrial membrane] + 1-acylglycerophosphocholine (18:0) [mitochondrial membrane] -> monolysocardiolipin (1-18:0, 2-16:1, 4-16:1) [mitochondrial membrane] + phosphatidylcholine (1-18:0, 2-18:1) [mitochondrial membrane]. MLCL (1-18:0, 2-16:1, 4-16:1):PC (1-18:0, 2-18:1) acyltransferase, mitochondrial membrane (reversible) (EC 2.3.1.23), encoded by TAZ1. PMID 22345606.
- 0.0427383 prot_Q06510 [cytoplasm] + monolysocardiolipin (1-18:0, 2-16:1, 4-16:1) [mitochondrial membrane] + phosphatidylcholine (1-18:1, 2-18:1) [mitochondrial membrane] -> cardiolipin (1-18:0, 2-16:1, 3-18:1, 4-16:1) [mitochondrial membrane] + 1-acylglycerophosphocholine (18:1) [mitochondrial membrane]. MLCL (1-18:0, 2-16:1, 4-16:1):PC (1-18:1, 2-18:1) acyltransferase, mitochondrial membrane (EC 2.3.1.23), encoded by TAZ1. PMID 22345606.
- 0.0427383 prot_Q06510 [cytoplasm] + cardiolipin (1-18:0, 2-16:1, 3-18:1, 4-16:1) [mitochondrial membrane] + 1-acylglycerophosphocholine (18:1) [mitochondrial membrane] -> monolysocardiolipin (1-18:0, 2-16:1, 4-16:1) [mitochondrial membrane] + phosphatidylcholine (1-18:1, 2-18:1) [mitochondrial membrane]. MLCL (1-18:0, 2-16:1, 4-16:1):PC (1-18:1, 2-18:1) acyltransferase, mitochondrial membrane (reversible) (EC 2.3.1.23), encoded by TAZ1. PMID 22345606.
- 0.0427383 prot_Q06510 [cytoplasm] + monolysocardiolipin (1-16:1, 2-16:1, 4-18:1) [mitochondrial membrane] + phosphatidylcholine (1-18:1, 2-18:1) [mitochondrial membrane] -> 1-acylglycerophosphocholine (18:1) [mitochondrial membrane] + cardiolipin (1-16:1, 2-16:1, 3-18:1, 4-18:1) [mitochondrial membrane]. MLCL (1-16:1, 2-16:1, 4-18:1):PC (1-18:1, 2-18:1) acyltransferase, mitochondrial membrane (EC 2.3.1.23), encoded by TAZ1. PMID 22345606.
- 0.0427383 prot_Q06510 [cytoplasm] + 1-acylglycerophosphocholine (18:1) [mitochondrial membrane] + cardiolipin (1-16:1, 2-16:1, 3-18:1, 4-18:1) [mitochondrial membrane] -> monolysocardiolipin (1-16:1, 2-16:1, 4-18:1) [mitochondrial membrane] + phosphatidylcholine (1-18:1, 2-18:1) [mitochondrial membrane]. MLCL (1-16:1, 2-16:1, 4-18:1):PC (1-18:1, 2-18:1) acyltransferase, mitochondrial membrane (reversible) (EC 2.3.1.23), encoded by TAZ1. PMID 22345606.
- 0.0427383 prot_Q06510 [cytoplasm] + monolysocardiolipin (1-16:1, 2-16:1, 4-18:1) [mitochondrial membrane] + phosphatidylcholine (1-16:1, 2-18:1) [mitochondrial membrane] -> 1-acylglycerophosphocholine (16:1) [mitochondrial membrane] + cardiolipin (1-16:1, 2-16:1, 3-18:1, 4-18:1) [mitochondrial membrane]. MLCL (1-16:1, 2-16:1, 4-18:1):PC (1-16:1, 2-18:1) acyltransferase, mitochondrial membrane (EC 2.3.1.23), encoded by TAZ1. PMID 22345606.
- 0.0427383 prot_Q06510 [cytoplasm] + 1-acylglycerophosphocholine (16:1) [mitochondrial membrane] + cardiolipin (1-16:0, 2-16:1, 3-18:1, 4-18:1) [mitochondrial membrane] -> monolysocardiolipin (1-16:0, 2-16:1, 4-18:1) [mitochondrial membrane] + phosphatidylcholine (1-16:1, 2-18:1) [mitochondrial membrane]. MLCL (1-16:0, 2-16:1, 4-18:1):PC (1-16:1, 2-18:1) acyltransferase, mitochondrial membrane (reversible) (EC 2.3.1.23), encoded by TAZ1. PMID 22345606.
- 0.0427383 prot_Q06510 [cytoplasm] + monolysocardiolipin (1-18:0, 2-16:1, 4-18:1) [mitochondrial membrane] + phosphatidylcholine (1-16:1, 2-18:1) [mitochondrial membrane] -> 1-acylglycerophosphocholine (16:1) [mitochondrial membrane] + cardiolipin (1-18:0, 2-16:1, 3-18:1, 4-18:1) [mitochondrial membrane]. MLCL (1-18:0, 2-16:1, 4-18:1):PC (1-16:1, 2-18:1) acyltransferase, mitochondrial membrane (EC 2.3.1.23), encoded by TAZ1. PMID 22345606.
- 0.0427383 prot_Q06510 [cytoplasm] + 1-acylglycerophosphocholine (16:1) [mitochondrial membrane] + cardiolipin (1-16:1, 2-16:1, 3-18:1, 4-18:1) [mitochondrial membrane] -> monolysocardiolipin (1-16:1, 2-16:1, 4-18:1) [mitochondrial membrane] + phosphatidylcholine (1-16:1, 2-18:1) [mitochondrial membrane]. MLCL (1-16:1, 2-16:1, 4-18:1):PC (1-16:1, 2-18:1) acyltransferase, mitochondrial membrane (reversible) (EC 2.3.1.23), encoded by TAZ1. PMID 22345606.
- 0.0427383 prot_Q06510 [cytoplasm] + monolysocardiolipin (1-18:1, 2-16:1, 4-18:1) [mitochondrial membrane] + phosphatidylcholine (1-16:1, 2-18:1) [mitochondrial membrane] -> 1-acylglycerophosphocholine (16:1) [mitochondrial membrane] + cardiolipin (1-18:1, 2-16:1, 3-18:1, 4-18:1) [mitochondrial membrane]. MLCL (1-18:1, 2-16:1, 4-18:1):PC (1-16:1, 2-18:1) acyltransferase, mitochondrial membrane (EC 2.3.1.23), encoded by TAZ1. PMID 22345606.
- 0.0427383 prot_Q06510 [cytoplasm] + cardiolipin (1-18:0, 2-16:1, 3-16:1, 4-18:1) [mitochondrial membrane] + 1-acylglycerophosphocholine (16:1) [mitochondrial membrane] -> monolysocardiolipin (1-18:0, 2-16:1, 4-18:1) [mitochondrial membrane] + phosphatidylcholine (1-16:1, 2-16:1) [mitochondrial membrane]. MLCL (1-18:0, 2-16:1, 4-18:1):PC (1-16:1, 2-16:1) acyltransferase, mitochondrial membrane (reversible) (EC 2.3.1.23), encoded by TAZ1. PMID 22345606.
- 0.0427383 prot_Q06510 [cytoplasm] + monolysocardiolipin (1-18:0, 2-16:1, 4-18:1) [mitochondrial membrane] + phosphatidylcholine (1-16:0, 2-16:1) [mitochondrial membrane] -> cardiolipin (1-18:0, 2-16:1, 3-16:1, 4-18:1) [mitochondrial membrane] + 1-acylglycerophosphocholine (16:0) [mitochondrial membrane]. MLCL (1-18:0, 2-16:1, 4-18:1):PC (1-16:0, 2-16:1) acyltransferase, mitochondrial membrane (EC 2.3.1.23), encoded by TAZ1. PMID 22345606.
- 8.10821 prot_P53264 [cytoplasm] + H2O [mitochondrial membrane] + cardiolipin (1-18:0, 2-16:1, 3-16:1, 4-18:1) [mitochondrial membrane] -> H+ [mitochondrial membrane] + monolysocardiolipin (2-16:1, 3-16:1, 4-18:1) [mitochondrial membrane] + stearate [mitochondrial membrane]. CL (1-18:0, 2-16:1, 3-16:1, 4-18:1) phospholipase (1-position), mitochondrial membrane (EC 3.5.1.-), encoded by CLD1. PMID 22345606.
- 0.0427383 prot_Q06510 [cytoplasm] + cardiolipin (1-18:0, 2-16:1, 3-16:1, 4-18:1) [mitochondrial membrane] + 1-acylglycerophosphocholine (16:0) [mitochondrial membrane] -> monolysocardiolipin (1-18:0, 2-16:1, 4-18:1) [mitochondrial membrane] + phosphatidylcholine (1-16:0, 2-16:1) [mitochondrial membrane]. MLCL (1-18:0, 2-16:1, 4-18:1):PC (1-16:0, 2-16:1) acyltransferase, mitochondrial membrane (reversible) (EC 2.3.1.23), encoded by TAZ1. PMID 22345606.
- 0.0427383 prot_Q06510 [cytoplasm] + monolysocardiolipin (1-18:0, 2-16:1, 4-18:1) [mitochondrial membrane] + phosphatidylcholine (1-16:1, 2-16:1) [mitochondrial membrane] -> cardiolipin (1-18:0, 2-16:1, 3-16:1, 4-18:1) [mitochondrial membrane] + 1-acylglycerophosphocholine (16:1) [mitochondrial membrane]. MLCL (1-18:0, 2-16:1, 4-18:1):PC (1-16:1, 2-16:1) acyltransferase, mitochondrial membrane (EC 2.3.1.23), encoded by TAZ1. PMID 22345606.
- 0.0427383 prot_Q06510 [cytoplasm] + cardiolipin (1-18:0, 2-16:1, 3-16:1, 4-18:1) [mitochondrial membrane] + 1-acylglycerophosphocholine (18:0) [mitochondrial membrane] -> monolysocardiolipin (1-18:0, 2-16:1, 4-18:1) [mitochondrial membrane] + phosphatidylcholine (1-18:0, 2-16:1) [mitochondrial membrane]. MLCL (1-18:0, 2-16:1, 4-18:1):PC (1-18:0, 2-16:1) acyltransferase, mitochondrial membrane (reversible) (EC 2.3.1.23), encoded by TAZ1. PMID 22345606.
- 0.0427383 prot_Q06510 [cytoplasm] + monolysocardiolipin (1-18:0, 2-16:1, 4-18:1) [mitochondrial membrane] + phosphatidylcholine (1-18:0, 2-16:1) [mitochondrial membrane] -> cardiolipin (1-18:0, 2-16:1, 3-16:1, 4-18:1) [mitochondrial membrane] + 1-acylglycerophosphocholine (18:0) [mitochondrial membrane]. MLCL (1-18:0, 2-16:1, 4-18:1):PC (1-18:0, 2-16:1) acyltransferase, mitochondrial membrane (EC 2.3.1.23), encoded by TAZ1. PMID 22345606.
- 0.0427383 prot_Q06510 [cytoplasm] + cardiolipin (1-18:0, 2-16:1, 3-16:1, 4-18:1) [mitochondrial membrane] + 1-acylglycerophosphocholine (18:1) [mitochondrial membrane] -> monolysocardiolipin (1-18:0, 2-16:1, 4-18:1) [mitochondrial membrane] + phosphatidylcholine (1-18:1, 2-16:1) [mitochondrial membrane]. MLCL (1-18:0, 2-16:1, 4-18:1):PC (1-18:1, 2-16:1) acyltransferase, mitochondrial membrane (reversible) (EC 2.3.1.23), encoded by TAZ1. PMID 22345606.
- 0.0427383 prot_Q06510 [cytoplasm] + monolysocardiolipin (1-18:0, 2-16:1, 4-18:1) [mitochondrial membrane] + phosphatidylcholine (1-18:1, 2-16:1) [mitochondrial membrane] -> cardiolipin (1-18:0, 2-16:1, 3-16:1, 4-18:1) [mitochondrial membrane] + 1-acylglycerophosphocholine (18:1) [mitochondrial membrane]. MLCL (1-18:0, 2-16:1, 4-18:1):PC (1-18:1, 2-16:1) acyltransferase, mitochondrial membrane (EC 2.3.1.23), encoded by TAZ1. PMID 22345606.
- 0.0427383 prot_Q06510 [cytoplasm] + 1-acylglycerophosphocholine (18:1) [mitochondrial membrane] + cardiolipin (1-18:0, 2-16:1, 3-18:1, 4-18:1) [mitochondrial membrane] -> monolysocardiolipin (1-18:0, 2-16:1, 4-18:1) [mitochondrial membrane] + phosphatidylcholine (1-18:1, 2-18:1) [mitochondrial membrane]. MLCL (1-18:0, 2-16:1, 4-18:1):PC (1-18:1, 2-18:1) acyltransferase, mitochondrial membrane (reversible) (EC 2.3.1.23), encoded by TAZ1. PMID 22345606.
- 0.0427383 prot_Q06510 [cytoplasm] + monolysocardiolipin (1-18:0, 2-16:1, 4-18:1) [mitochondrial membrane] + phosphatidylcholine (1-16:0, 2-18:1) [mitochondrial membrane] -> 1-acylglycerophosphocholine (16:0) [mitochondrial membrane] + cardiolipin (1-18:0, 2-16:1, 3-18:1, 4-18:1) [mitochondrial membrane]. MLCL (1-18:0, 2-16:1, 4-18:1):PC (1-16:0, 2-18:1) acyltransferase, mitochondrial membrane (EC 2.3.1.23), encoded by TAZ1. PMID 22345606.
- 0.0427383 prot_Q06510 [cytoplasm] + 1-acylglycerophosphocholine (16:0) [mitochondrial membrane] + cardiolipin (1-16:1, 2-16:1, 3-18:1, 4-18:1) [mitochondrial membrane] -> monolysocardiolipin (1-16:1, 2-16:1, 4-18:1) [mitochondrial membrane] + phosphatidylcholine (1-16:0, 2-18:1) [mitochondrial membrane]. MLCL (1-16:1, 2-16:1, 4-18:1):PC (1-16:0, 2-18:1) acyltransferase, mitochondrial membrane (reversible) (EC 2.3.1.23), encoded by TAZ1. PMID 22345606.
- 0.0427383 prot_Q06510 [cytoplasm] + monolysocardiolipin (1-16:0, 2-18:1, 4-16:1) [mitochondrial membrane] + phosphatidylcholine (1-16:0, 2-18:1) [mitochondrial membrane] -> cardiolipin (1-16:0, 2-18:1, 3-18:1, 4-16:1) [mitochondrial membrane] + 1-acylglycerophosphocholine (16:0) [mitochondrial membrane]. MLCL (1-16:0, 2-18:1, 4-16:1):PC (1-16:0, 2-18:1) acyltransferase, mitochondrial membrane (EC 2.3.1.23), encoded by TAZ1. PMID 22345606.
- 8.10821 prot_P53264 [cytoplasm] + H2O [mitochondrial membrane] + cardiolipin (1-16:0, 2-18:1, 3-18:1, 4-16:1) [mitochondrial membrane] -> H+ [mitochondrial membrane] + palmitate [mitochondrial membrane] + monolysocardiolipin (2-18:1, 3-18:1, 4-16:1) [mitochondrial membrane]. CL (1-16:0, 2-18:1, 3-18:1, 4-16:1) phospholipase (1-position), mitochondrial membrane (EC 3.5.1.-), encoded by CLD1. PMID 22345606.
- 0.0427383 prot_Q06510 [cytoplasm] + cardiolipin (1-16:0, 2-18:1, 3-18:1, 4-16:1) [mitochondrial membrane] + 1-acylglycerophosphocholine (16:0) [mitochondrial membrane] -> monolysocardiolipin (1-16:0, 2-18:1, 4-16:1) [mitochondrial membrane] + phosphatidylcholine (1-16:0, 2-18:1) [mitochondrial membrane]. MLCL (1-16:0, 2-18:1, 4-16:1):PC (1-16:0, 2-18:1) acyltransferase, mitochondrial membrane (reversible) (EC 2.3.1.23), encoded by TAZ1. PMID 22345606.
- 0.0427383 prot_Q06510 [cytoplasm] + monolysocardiolipin (1-16:0, 2-18:1, 4-16:1) [mitochondrial membrane] + phosphatidylcholine (1-16:0, 2-16:1) [mitochondrial membrane] -> cardiolipin (1-16:0, 2-18:1, 3-16:1, 4-16:1) [mitochondrial membrane] + 1-acylglycerophosphocholine (16:0) [mitochondrial membrane]. MLCL (1-16:0, 2-18:1, 4-16:1):PC (1-16:0, 2-16:1) acyltransferase, mitochondrial membrane (EC 2.3.1.23), encoded by TAZ1. PMID 22345606.
- 8.10821 prot_P53264 [cytoplasm] + H2O [mitochondrial membrane] + cardiolipin (1-16:0, 2-18:1, 3-16:1, 4-16:1) [mitochondrial membrane] -> H+ [mitochondrial membrane] + palmitate [mitochondrial membrane] + monolysocardiolipin (2-18:1, 3-16:1, 4-16:1) [mitochondrial membrane]. CL (1-16:0, 2-18:1, 3-16:1, 4-16:1) phospholipase (1-position), mitochondrial membrane (EC 3.5.1.-), encoded by CLD1. PMID 22345606.
- 0.0427383 prot_Q06510 [cytoplasm] + cardiolipin (1-16:0, 2-18:1, 3-16:1, 4-16:1) [mitochondrial membrane] + 1-acylglycerophosphocholine (16:0) [mitochondrial membrane] -> monolysocardiolipin (1-16:0, 2-18:1, 4-16:1) [mitochondrial membrane] + phosphatidylcholine (1-16:0, 2-16:1) [mitochondrial membrane]. MLCL (1-16:0, 2-18:1, 4-16:1):PC (1-16:0, 2-16:1) acyltransferase, mitochondrial membrane (reversible) (EC 2.3.1.23), encoded by TAZ1. PMID 22345606.
- 0.0427383 prot_Q06510 [cytoplasm] + monolysocardiolipin (1-16:0, 2-18:1, 4-16:1) [mitochondrial membrane] + phosphatidylcholine (1-16:1, 2-16:1) [mitochondrial membrane] -> cardiolipin (1-16:0, 2-18:1, 3-16:1, 4-16:1) [mitochondrial membrane] + 1-acylglycerophosphocholine (16:1) [mitochondrial membrane]. MLCL (1-16:0, 2-18:1, 4-16:1):PC (1-16:1, 2-16:1) acyltransferase, mitochondrial membrane (EC 2.3.1.23), encoded by TAZ1. PMID 22345606.
- 0.0427383 prot_Q06510 [cytoplasm] + cardiolipin (1-16:0, 2-18:1, 3-16:1, 4-16:1) [mitochondrial membrane] + 1-acylglycerophosphocholine (16:1) [mitochondrial membrane] -> monolysocardiolipin (1-16:0, 2-18:1, 4-16:1) [mitochondrial membrane] + phosphatidylcholine (1-16:1, 2-16:1) [mitochondrial membrane]. MLCL (1-16:0, 2-18:1, 4-16:1):PC (1-16:1, 2-16:1) acyltransferase, mitochondrial membrane (reversible) (EC 2.3.1.23), encoded by TAZ1. PMID 22345606.
- 0.0427383 prot_Q06510 [cytoplasm] + monolysocardiolipin (1-16:0, 2-18:1, 4-16:1) [mitochondrial membrane] + phosphatidylcholine (1-18:0, 2-16:1) [mitochondrial membrane] -> cardiolipin (1-16:0, 2-18:1, 3-16:1, 4-16:1) [mitochondrial membrane] + 1-acylglycerophosphocholine (18:0) [mitochondrial membrane]. MLCL (1-16:0, 2-18:1, 4-16:1):PC (1-18:0, 2-16:1) acyltransferase, mitochondrial membrane (EC 2.3.1.23), encoded by TAZ1. PMID 22345606.
- 0.0427383 prot_Q06510 [cytoplasm] + cardiolipin (1-16:0, 2-18:1, 3-16:1, 4-16:1) [mitochondrial membrane] + 1-acylglycerophosphocholine (18:0) [mitochondrial membrane] -> monolysocardiolipin (1-16:0, 2-18:1, 4-16:1) [mitochondrial membrane] + phosphatidylcholine (1-18:0, 2-16:1) [mitochondrial membrane]. MLCL (1-16:0, 2-18:1, 4-16:1):PC (1-18:0, 2-16:1) acyltransferase, mitochondrial membrane (reversible) (EC 2.3.1.23), encoded by TAZ1. PMID 22345606.
- 0.0427383 prot_Q06510 [cytoplasm] + monolysocardiolipin (1-16:0, 2-18:1, 4-16:1) [mitochondrial membrane] + phosphatidylcholine (1-18:1, 2-16:1) [mitochondrial membrane] -> cardiolipin (1-16:0, 2-18:1, 3-16:1, 4-16:1) [mitochondrial membrane] + 1-acylglycerophosphocholine (18:1) [mitochondrial membrane]. MLCL (1-16:0, 2-18:1, 4-16:1):PC (1-18:1, 2-16:1) acyltransferase, mitochondrial membrane (EC 2.3.1.23), encoded by TAZ1. PMID 22345606.
- 0.0427383 prot_Q06510 [cytoplasm] + cardiolipin (1-16:0, 2-18:1, 3-16:1, 4-16:1) [mitochondrial membrane] + 1-acylglycerophosphocholine (18:1) [mitochondrial membrane] -> monolysocardiolipin (1-16:0, 2-18:1, 4-16:1) [mitochondrial membrane] + phosphatidylcholine (1-18:1, 2-16:1) [mitochondrial membrane]. MLCL (1-16:0, 2-18:1, 4-16:1):PC (1-18:1, 2-16:1) acyltransferase, mitochondrial membrane (reversible) (EC 2.3.1.23), encoded by TAZ1. PMID 22345606.
- 0.0427383 prot_Q06510 [cytoplasm] + monolysocardiolipin (1-16:0, 2-18:1, 4-16:1) [mitochondrial membrane] + phosphatidylcholine (1-16:1, 2-18:1) [mitochondrial membrane] -> cardiolipin (1-16:0, 2-18:1, 3-18:1, 4-16:1) [mitochondrial membrane] + 1-acylglycerophosphocholine (16:1) [mitochondrial membrane]. MLCL (1-16:0, 2-18:1, 4-16:1):PC (1-16:1, 2-18:1) acyltransferase, mitochondrial membrane (EC 2.3.1.23), encoded by TAZ1. PMID 22345606.
- 0.0427383 prot_Q06510 [cytoplasm] + cardiolipin (1-16:0, 2-18:1, 3-18:1, 4-16:1) [mitochondrial membrane] + 1-acylglycerophosphocholine (16:1) [mitochondrial membrane] -> monolysocardiolipin (1-16:0, 2-18:1, 4-16:1) [mitochondrial membrane] + phosphatidylcholine (1-16:1, 2-18:1) [mitochondrial membrane]. MLCL (1-16:0, 2-18:1, 4-16:1):PC (1-16:1, 2-18:1) acyltransferase, mitochondrial membrane (reversible) (EC 2.3.1.23), encoded by TAZ1. PMID 22345606.
- 0.0427383 prot_Q06510 [cytoplasm] + monolysocardiolipin (1-16:0, 2-18:1, 4-16:1) [mitochondrial membrane] + phosphatidylcholine (1-18:0, 2-18:1) [mitochondrial membrane] -> cardiolipin (1-16:0, 2-18:1, 3-18:1, 4-16:1) [mitochondrial membrane] + 1-acylglycerophosphocholine (18:0) [mitochondrial membrane]. MLCL (1-16:0, 2-18:1, 4-16:1):PC (1-18:0, 2-18:1) acyltransferase, mitochondrial membrane (EC 2.3.1.23), encoded by TAZ1. PMID 22345606.
- 0.0427383 prot_Q06510 [cytoplasm] + cardiolipin (1-16:0, 2-18:1, 3-18:1, 4-16:1) [mitochondrial membrane] + 1-acylglycerophosphocholine (18:0) [mitochondrial membrane] -> monolysocardiolipin (1-16:0, 2-18:1, 4-16:1) [mitochondrial membrane] + phosphatidylcholine (1-18:0, 2-18:1) [mitochondrial membrane]. MLCL (1-16:0, 2-18:1, 4-16:1):PC (1-18:0, 2-18:1) acyltransferase, mitochondrial membrane (reversible) (EC 2.3.1.23), encoded by TAZ1. PMID 22345606.
- 0.0427383 prot_Q06510 [cytoplasm] + monolysocardiolipin (1-16:0, 2-18:1, 4-16:1) [mitochondrial membrane] + phosphatidylcholine (1-18:1, 2-18:1) [mitochondrial membrane] -> cardiolipin (1-16:0, 2-18:1, 3-18:1, 4-16:1) [mitochondrial membrane] + 1-acylglycerophosphocholine (18:1) [mitochondrial membrane]. MLCL (1-16:0, 2-18:1, 4-16:1):PC (1-18:1, 2-18:1) acyltransferase, mitochondrial membrane (EC 2.3.1.23), encoded by TAZ1. PMID 22345606.
- 0.0427383 prot_Q06510 [cytoplasm] + cardiolipin (1-16:0, 2-18:1, 3-18:1, 4-16:1) [mitochondrial membrane] + 1-acylglycerophosphocholine (18:1) [mitochondrial membrane] -> monolysocardiolipin (1-16:0, 2-18:1, 4-16:1) [mitochondrial membrane] + phosphatidylcholine (1-18:1, 2-18:1) [mitochondrial membrane]. MLCL (1-16:0, 2-18:1, 4-16:1):PC (1-18:1, 2-18:1) acyltransferase, mitochondrial membrane (reversible) (EC 2.3.1.23), encoded by TAZ1. PMID 22345606.
- 0.0427383 prot_Q06510 [cytoplasm] + monolysocardiolipin (1-18:0, 2-16:1, 4-18:1) [mitochondrial membrane] + phosphatidylcholine (1-18:1, 2-18:1) [mitochondrial membrane] -> 1-acylglycerophosphocholine (18:1) [mitochondrial membrane] + cardiolipin (1-18:0, 2-16:1, 3-18:1, 4-18:1) [mitochondrial membrane]. MLCL (1-18:0, 2-16:1, 4-18:1):PC (1-18:1, 2-18:1) acyltransferase, mitochondrial membrane (EC 2.3.1.23), encoded by TAZ1. PMID 22345606.
- 0.0427383 prot_Q06510 [cytoplasm] + 1-acylglycerophosphocholine (18:1) [mitochondrial membrane] + cardiolipin (1-18:1, 2-16:1, 3-18:1, 4-18:1) [mitochondrial membrane] -> monolysocardiolipin (1-18:1, 2-16:1, 4-18:1) [mitochondrial membrane] + phosphatidylcholine (1-18:1, 2-18:1) [mitochondrial membrane]. MLCL (1-18:1, 2-16:1, 4-18:1):PC (1-18:1, 2-18:1) acyltransferase, mitochondrial membrane (reversible) (EC 2.3.1.23), encoded by TAZ1. PMID 22345606.
- 0.0427383 prot_Q06510 [cytoplasm] + monolysocardiolipin (1-18:1, 2-16:1, 4-18:1) [mitochondrial membrane] + phosphatidylcholine (1-18:0, 2-18:1) [mitochondrial membrane] -> 1-acylglycerophosphocholine (18:0) [mitochondrial membrane] + cardiolipin (1-18:1, 2-16:1, 3-18:1, 4-18:1) [mitochondrial membrane]. MLCL (1-18:1, 2-16:1, 4-18:1):PC (1-18:0, 2-18:1) acyltransferase, mitochondrial membrane (EC 2.3.1.23), encoded by TAZ1. PMID 22345606.
- 0.0427383 prot_Q06510 [cytoplasm] + 1-acylglycerophosphocholine (18:0) [mitochondrial membrane] + cardiolipin (1-16:0, 2-16:1, 3-18:1, 4-18:1) [mitochondrial membrane] -> monolysocardiolipin (1-16:0, 2-16:1, 4-18:1) [mitochondrial membrane] + phosphatidylcholine (1-18:0, 2-18:1) [mitochondrial membrane]. MLCL (1-16:0, 2-16:1, 4-18:1):PC (1-18:0, 2-18:1) acyltransferase, mitochondrial membrane (reversible) (EC 2.3.1.23), encoded by TAZ1. PMID 22345606.
- 0.0427383 prot_Q06510 [cytoplasm] + monolysocardiolipin (1-18:0, 2-16:1, 4-18:1) [mitochondrial membrane] + phosphatidylcholine (1-18:0, 2-18:1) [mitochondrial membrane] -> 1-acylglycerophosphocholine (18:0) [mitochondrial membrane] + cardiolipin (1-18:0, 2-16:1, 3-18:1, 4-18:1) [mitochondrial membrane]. MLCL (1-18:0, 2-16:1, 4-18:1):PC (1-18:0, 2-18:1) acyltransferase, mitochondrial membrane (EC 2.3.1.23), encoded by TAZ1. PMID 22345606.
- 0.0427383 prot_Q06510 [cytoplasm] + 1-acylglycerophosphocholine (18:0) [mitochondrial membrane] + cardiolipin (1-16:1, 2-16:1, 3-18:1, 4-18:1) [mitochondrial membrane] -> monolysocardiolipin (1-16:1, 2-16:1, 4-18:1) [mitochondrial membrane] + phosphatidylcholine (1-18:0, 2-18:1) [mitochondrial membrane]. MLCL (1-16:1, 2-16:1, 4-18:1):PC (1-18:0, 2-18:1) acyltransferase, mitochondrial membrane (reversible) (EC 2.3.1.23), encoded by TAZ1. PMID 22345606.
- 0.0427383 prot_Q06510 [cytoplasm] + monolysocardiolipin (1-16:0, 2-18:1, 4-18:1) [mitochondrial membrane] + phosphatidylcholine (1-18:0, 2-18:1) [mitochondrial membrane] -> 1-acylglycerophosphocholine (18:0) [mitochondrial membrane] + cardiolipin (1-16:0, 2-18:1, 3-18:1, 4-18:1) [mitochondrial membrane]. MLCL (1-16:0, 2-18:1, 4-18:1):PC (1-18:0, 2-18:1) acyltransferase, mitochondrial membrane (EC 2.3.1.23), encoded by TAZ1. PMID 22345606.
- 0.0427383 prot_Q06510 [cytoplasm] + 1-acylglycerophosphocholine (18:0) [mitochondrial membrane] + cardiolipin (1-18:0, 2-16:1, 3-18:1, 4-18:1) [mitochondrial membrane] -> monolysocardiolipin (1-18:0, 2-16:1, 4-18:1) [mitochondrial membrane] + phosphatidylcholine (1-18:0, 2-18:1) [mitochondrial membrane]. MLCL (1-18:0, 2-16:1, 4-18:1):PC (1-18:0, 2-18:1) acyltransferase, mitochondrial membrane (reversible) (EC 2.3.1.23), encoded by TAZ1. PMID 22345606.
- 0.0427383 prot_Q06510 [cytoplasm] + monolysocardiolipin (1-16:1, 2-18:1, 4-18:1) [mitochondrial membrane] + phosphatidylcholine (1-18:0, 2-18:1) [mitochondrial membrane] -> 1-acylglycerophosphocholine (18:0) [mitochondrial membrane] + cardiolipin (1-16:1, 2-18:1, 3-18:1, 4-18:1) [mitochondrial membrane]. MLCL (1-16:1, 2-18:1, 4-18:1):PC (1-18:0, 2-18:1) acyltransferase, mitochondrial membrane (EC 2.3.1.23), encoded by TAZ1. PMID 22345606.
- 0.0427383 prot_Q06510 [cytoplasm] + 1-acylglycerophosphocholine (18:0) [mitochondrial membrane] + cardiolipin (1-18:1, 2-16:1, 3-18:1, 4-18:1) [mitochondrial membrane] -> monolysocardiolipin (1-18:1, 2-16:1, 4-18:1) [mitochondrial membrane] + phosphatidylcholine (1-18:0, 2-18:1) [mitochondrial membrane]. MLCL (1-18:1, 2-16:1, 4-18:1):PC (1-18:0, 2-18:1) acyltransferase, mitochondrial membrane (reversible) (EC 2.3.1.23), encoded by TAZ1. PMID 22345606.
- 0.0427383 prot_Q06510 [cytoplasm] + monolysocardiolipin (1-18:1, 2-16:1, 4-18:1) [mitochondrial membrane] + phosphatidylcholine (1-18:1, 2-18:1) [mitochondrial membrane] -> 1-acylglycerophosphocholine (18:1) [mitochondrial membrane] + cardiolipin (1-18:1, 2-16:1, 3-18:1, 4-18:1) [mitochondrial membrane]. MLCL (1-18:1, 2-16:1, 4-18:1):PC (1-18:1, 2-18:1) acyltransferase, mitochondrial membrane (EC 2.3.1.23), encoded by TAZ1. PMID 22345606.
- 0.0427383 prot_Q06510 [cytoplasm] + cardiolipin (1-16:0, 2-18:1, 3-16:1, 4-18:1) [mitochondrial membrane] + 1-acylglycerophosphocholine (18:1) [mitochondrial membrane] -> monolysocardiolipin (1-16:0, 2-18:1, 4-18:1) [mitochondrial membrane] + phosphatidylcholine (1-18:1, 2-16:1) [mitochondrial membrane]. MLCL (1-16:0, 2-18:1, 4-18:1):PC (1-18:1, 2-16:1) acyltransferase, mitochondrial membrane (reversible) (EC 2.3.1.23), encoded by TAZ1. PMID 22345606.
- 0.0427383 prot_Q06510 [cytoplasm] + monolysocardiolipin (1-16:0, 2-18:1, 4-18:1) [mitochondrial membrane] + phosphatidylcholine (1-16:0, 2-16:1) [mitochondrial membrane] -> cardiolipin (1-16:0, 2-18:1, 3-16:1, 4-18:1) [mitochondrial membrane] + 1-acylglycerophosphocholine (16:0) [mitochondrial membrane]. MLCL (1-16:0, 2-18:1, 4-18:1):PC (1-16:0, 2-16:1) acyltransferase, mitochondrial membrane (EC 2.3.1.23), encoded by TAZ1. PMID 22345606.
- 8.10821 prot_P53264 [cytoplasm] + H2O [mitochondrial membrane] + cardiolipin (1-16:0, 2-18:1, 3-16:1, 4-18:1) [mitochondrial membrane] -> H+ [mitochondrial membrane] + palmitate [mitochondrial membrane] + monolysocardiolipin (2-18:1, 3-16:1, 4-18:1) [mitochondrial membrane]. CL (1-16:0, 2-18:1, 3-16:1, 4-18:1) phospholipase (1-position), mitochondrial membrane (EC 3.5.1.-), encoded by CLD1. PMID 22345606.
- 0.0427383 prot_Q06510 [cytoplasm] + cardiolipin (1-16:0, 2-18:1, 3-16:1, 4-18:1) [mitochondrial membrane] + 1-acylglycerophosphocholine (16:0) [mitochondrial membrane] -> monolysocardiolipin (1-16:0, 2-18:1, 4-18:1) [mitochondrial membrane] + phosphatidylcholine (1-16:0, 2-16:1) [mitochondrial membrane]. MLCL (1-16:0, 2-18:1, 4-18:1):PC (1-16:0, 2-16:1) acyltransferase, mitochondrial membrane (reversible) (EC 2.3.1.23), encoded by TAZ1. PMID 22345606.
- 0.0427383 prot_Q06510 [cytoplasm] + monolysocardiolipin (1-16:0, 2-18:1, 4-18:1) [mitochondrial membrane] + phosphatidylcholine (1-16:1, 2-16:1) [mitochondrial membrane] -> cardiolipin (1-16:0, 2-18:1, 3-16:1, 4-18:1) [mitochondrial membrane] + 1-acylglycerophosphocholine (16:1) [mitochondrial membrane]. MLCL (1-16:0, 2-18:1, 4-18:1):PC (1-16:1, 2-16:1) acyltransferase, mitochondrial membrane (EC 2.3.1.23), encoded by TAZ1. PMID 22345606.
- 0.0427383 prot_Q06510 [cytoplasm] + cardiolipin (1-16:0, 2-18:1, 3-16:1, 4-18:1) [mitochondrial membrane] + 1-acylglycerophosphocholine (16:1) [mitochondrial membrane] -> monolysocardiolipin (1-16:0, 2-18:1, 4-18:1) [mitochondrial membrane] + phosphatidylcholine (1-16:1, 2-16:1) [mitochondrial membrane]. MLCL (1-16:0, 2-18:1, 4-18:1):PC (1-16:1, 2-16:1) acyltransferase, mitochondrial membrane (reversible) (EC 2.3.1.23), encoded by TAZ1. PMID 22345606.
- 0.0427383 prot_Q06510 [cytoplasm] + monolysocardiolipin (1-16:0, 2-18:1, 4-18:1) [mitochondrial membrane] + phosphatidylcholine (1-18:0, 2-16:1) [mitochondrial membrane] -> cardiolipin (1-16:0, 2-18:1, 3-16:1, 4-18:1) [mitochondrial membrane] + 1-acylglycerophosphocholine (18:0) [mitochondrial membrane]. MLCL (1-16:0, 2-18:1, 4-18:1):PC (1-18:0, 2-16:1) acyltransferase, mitochondrial membrane (EC 2.3.1.23), encoded by TAZ1. PMID 22345606.
- 0.0427383 prot_Q06510 [cytoplasm] + cardiolipin (1-16:0, 2-18:1, 3-16:1, 4-18:1) [mitochondrial membrane] + 1-acylglycerophosphocholine (18:0) [mitochondrial membrane] -> monolysocardiolipin (1-16:0, 2-18:1, 4-18:1) [mitochondrial membrane] + phosphatidylcholine (1-18:0, 2-16:1) [mitochondrial membrane]. MLCL (1-16:0, 2-18:1, 4-18:1):PC (1-18:0, 2-16:1) acyltransferase, mitochondrial membrane (reversible) (EC 2.3.1.23), encoded by TAZ1. PMID 22345606.
- 0.0427383 prot_Q06510 [cytoplasm] + monolysocardiolipin (1-16:0, 2-18:1, 4-18:1) [mitochondrial membrane] + phosphatidylcholine (1-18:1, 2-16:1) [mitochondrial membrane] -> cardiolipin (1-16:0, 2-18:1, 3-16:1, 4-18:1) [mitochondrial membrane] + 1-acylglycerophosphocholine (18:1) [mitochondrial membrane]. MLCL (1-16:0, 2-18:1, 4-18:1):PC (1-18:1, 2-16:1) acyltransferase, mitochondrial membrane (EC 2.3.1.23), encoded by TAZ1. PMID 22345606.
- 0.0427383 prot_Q06510 [cytoplasm] + 1-acylglycerophosphocholine (18:1) [mitochondrial membrane] + cardiolipin (1-16:0, 2-18:1, 3-18:1, 4-18:1) [mitochondrial membrane] -> monolysocardiolipin (1-16:0, 2-18:1, 4-18:1) [mitochondrial membrane] + phosphatidylcholine (1-18:1, 2-18:1) [mitochondrial membrane]. MLCL (1-16:0, 2-18:1, 4-18:1):PC (1-18:1, 2-18:1) acyltransferase, mitochondrial membrane (reversible) (EC 2.3.1.23), encoded by TAZ1. PMID 22345606.
- 0.0427383 prot_Q06510 [cytoplasm] + monolysocardiolipin (1-16:0, 2-18:1, 4-18:1) [mitochondrial membrane] + phosphatidylcholine (1-16:0, 2-18:1) [mitochondrial membrane] -> 1-acylglycerophosphocholine (16:0) [mitochondrial membrane] + cardiolipin (1-16:0, 2-18:1, 3-18:1, 4-18:1) [mitochondrial membrane]. MLCL (1-16:0, 2-18:1, 4-18:1):PC (1-16:0, 2-18:1) acyltransferase, mitochondrial membrane (EC 2.3.1.23), encoded by TAZ1. PMID 22345606.
- 0.0427383 prot_Q06510 [cytoplasm] + 1-acylglycerophosphocholine (16:0) [mitochondrial membrane] + cardiolipin (1-18:0, 2-16:1, 3-18:1, 4-18:1) [mitochondrial membrane] -> monolysocardiolipin (1-18:0, 2-16:1, 4-18:1) [mitochondrial membrane] + phosphatidylcholine (1-16:0, 2-18:1) [mitochondrial membrane]. MLCL (1-18:0, 2-16:1, 4-18:1):PC (1-16:0, 2-18:1) acyltransferase, mitochondrial membrane (reversible) (EC 2.3.1.23), encoded by TAZ1. PMID 22345606.
- 0.0427383 prot_Q06510 [cytoplasm] + 1-acylglycerophosphocholine (16:0) [mitochondrial membrane] + cardiolipin (1-18:1, 2-16:1, 3-18:1, 4-18:1) [mitochondrial membrane] -> monolysocardiolipin (1-18:1, 2-16:1, 4-18:1) [mitochondrial membrane] + phosphatidylcholine (1-16:0, 2-18:1) [mitochondrial membrane]. MLCL (1-18:1, 2-16:1, 4-18:1):PC (1-16:0, 2-18:1) acyltransferase, mitochondrial membrane (reversible) (EC 2.3.1.23), encoded by TAZ1. PMID 22345606.
- 0.0427383 prot_Q06510 [cytoplasm] + 1-acylglycerophosphocholine (16:0) [mitochondrial membrane] + cardiolipin (1-16:0, 2-18:1, 3-18:1, 4-18:1) [mitochondrial membrane] -> monolysocardiolipin (1-16:0, 2-18:1, 4-18:1) [mitochondrial membrane] + phosphatidylcholine (1-16:0, 2-18:1) [mitochondrial membrane]. MLCL (1-16:0, 2-18:1, 4-18:1):PC (1-16:0, 2-18:1) acyltransferase, mitochondrial membrane (reversible) (EC 2.3.1.23), encoded by TAZ1. PMID 22345606.
- 0.0427383 prot_Q06510 [cytoplasm] + monolysocardiolipin (1-16:0, 2-18:1, 4-18:1) [mitochondrial membrane] + phosphatidylcholine (1-16:1, 2-18:1) [mitochondrial membrane] -> 1-acylglycerophosphocholine (16:1) [mitochondrial membrane] + cardiolipin (1-16:0, 2-18:1, 3-18:1, 4-18:1) [mitochondrial membrane]. MLCL (1-16:0, 2-18:1, 4-18:1):PC (1-16:1, 2-18:1) acyltransferase, mitochondrial membrane (EC 2.3.1.23), encoded by TAZ1. PMID 22345606.
- 0.0427383 prot_Q06510 [cytoplasm] + 1-acylglycerophosphocholine (16:1) [mitochondrial membrane] + cardiolipin (1-18:0, 2-16:1, 3-18:1, 4-18:1) [mitochondrial membrane] -> monolysocardiolipin (1-18:0, 2-16:1, 4-18:1) [mitochondrial membrane] + phosphatidylcholine (1-16:1, 2-18:1) [mitochondrial membrane]. MLCL (1-18:0, 2-16:1, 4-18:1):PC (1-16:1, 2-18:1) acyltransferase, mitochondrial membrane (reversible) (EC 2.3.1.23), encoded by TAZ1. PMID 22345606.
- 0.0427383 prot_Q06510 [cytoplasm] + monolysocardiolipin (1-16:1, 2-18:1, 4-18:1) [mitochondrial membrane] + phosphatidylcholine (1-16:1, 2-18:1) [mitochondrial membrane] -> 1-acylglycerophosphocholine (16:1) [mitochondrial membrane] + cardiolipin (1-16:1, 2-18:1, 3-18:1, 4-18:1) [mitochondrial membrane]. MLCL (1-16:1, 2-18:1, 4-18:1):PC (1-16:1, 2-18:1) acyltransferase, mitochondrial membrane (EC 2.3.1.23), encoded by TAZ1. PMID 22345606.
- 0.0427383 prot_Q06510 [cytoplasm] + 1-acylglycerophosphocholine (16:1) [mitochondrial membrane] + cardiolipin (1-18:1, 2-16:1, 3-18:1, 4-18:1) [mitochondrial membrane] -> monolysocardiolipin (1-18:1, 2-16:1, 4-18:1) [mitochondrial membrane] + phosphatidylcholine (1-16:1, 2-18:1) [mitochondrial membrane]. MLCL (1-18:1, 2-16:1, 4-18:1):PC (1-16:1, 2-18:1) acyltransferase, mitochondrial membrane (reversible) (EC 2.3.1.23), encoded by TAZ1. PMID 22345606.
- 0.0427383 prot_Q06510 [cytoplasm] + 1-acylglycerophosphocholine (16:1) [mitochondrial membrane] + cardiolipin (1-16:0, 2-18:1, 3-18:1, 4-18:1) [mitochondrial membrane] -> monolysocardiolipin (1-16:0, 2-18:1, 4-18:1) [mitochondrial membrane] + phosphatidylcholine (1-16:1, 2-18:1) [mitochondrial membrane]. MLCL (1-16:0, 2-18:1, 4-18:1):PC (1-16:1, 2-18:1) acyltransferase, mitochondrial membrane (reversible) (EC 2.3.1.23), encoded by TAZ1. PMID 22345606.
- 0.0427383 prot_Q06510 [cytoplasm] + monolysocardiolipin (1-16:0, 2-18:1, 4-18:1) [mitochondrial membrane] + phosphatidylcholine (1-18:1, 2-18:1) [mitochondrial membrane] -> 1-acylglycerophosphocholine (18:1) [mitochondrial membrane] + cardiolipin (1-16:0, 2-18:1, 3-18:1, 4-18:1) [mitochondrial membrane]. MLCL (1-16:0, 2-18:1, 4-18:1):PC (1-18:1, 2-18:1) acyltransferase, mitochondrial membrane (EC 2.3.1.23), encoded by TAZ1. PMID 22345606.
- 0.0427383 prot_Q06510 [cytoplasm] + 1-acylglycerophosphocholine (18:1) [mitochondrial membrane] + cardiolipin (1-16:1, 2-18:1, 3-18:1, 4-18:1) [mitochondrial membrane] -> monolysocardiolipin (1-16:1, 2-18:1, 4-18:1) [mitochondrial membrane] + phosphatidylcholine (1-18:1, 2-18:1) [mitochondrial membrane]. MLCL (1-16:1, 2-18:1, 4-18:1):PC (1-18:1, 2-18:1) acyltransferase, mitochondrial membrane (reversible) (EC 2.3.1.23), encoded by TAZ1. PMID 22345606.
- 0.0427383 prot_Q06510 [cytoplasm] + monolysocardiolipin (1-16:1, 2-18:1, 4-18:1) [mitochondrial membrane] + phosphatidylcholine (1-18:1, 2-18:1) [mitochondrial membrane] -> 1-acylglycerophosphocholine (18:1) [mitochondrial membrane] + cardiolipin (1-16:1, 2-18:1, 3-18:1, 4-18:1) [mitochondrial membrane]. MLCL (1-16:1, 2-18:1, 4-18:1):PC (1-18:1, 2-18:1) acyltransferase, mitochondrial membrane (EC 2.3.1.23), encoded by TAZ1. PMID 22345606.
- 0.0433912 prot_standard [cytoplasm] + 1-acylglycerophosphocholine (18:1) [mitochondrial membrane] + palmitoleoyl-CoA(4-) [mitochondrial membrane] -> phosphatidylcholine (1-18:1, 2-16:1) [mitochondrial membrane] + CoA [mitochondrial membrane]. lysoPC acyltransferase (1-18:1, 2-16:1), mitochondrial membrane, no gene assigned.

Subsystem: Glycerophospholipid metabolism